Inositol phosphate metabolism in Streptococcus pneumoniae 2071004
Subsystem of AGORA2 Streptococcus pneumoniae 2071004, a genome-scale metabolic model of Streptococcus pneumoniae 2071004, version 2.01. It holds 3 reactions and 1 gene.

reaction | equation | compartment | EC | gene rule | PMID
Myo-Inositol 1-Phosphatase | H2O + 1D-myo-inositol 1-phosphate(2-) => myo-inositol + phosphate | cytosol | 3.1.3.25 | AMCSP07_RS09525 | -
Myo-Inositol 3-Phosphatase | H2O + 1D-myo-inositol 3-phosphate(2-) => myo-inositol + phosphate | cytosol | 3.1.3.25 | AMCSP07_RS09525 | -
Myo-Inositol 4-Phosphatase | H2O + 1D-myo-inositol 4-phosphate(2-) => myo-inositol + phosphate | cytosol | 3.1.3.25 | AMCSP07_RS09525 | -